Pathway: Biosynthesis of various plant secondary metabolites - Candidatus Pantoea carbekii
KEGG pathway hhs00999
Organism: Candidatus Pantoea carbekii (Prokaryotes > Bacteria > Enterobacteria > Pantoea)
The steps and any description are KEGG's general ones. This genome's genes are matched to them by orthology.
Class: Metabolism > Biosynthesis of other secondary metabolites

[Reactions]
* L-Methionine => S-Adenosyl-L-methionine. Orthophosphate + Diphosphate + S-Adenosyl-L-methionine <=> ATP + L-Methionine + H2O (R00177, EC 2.5.1.6). Catalysed by S-adenosylmethionine synthetase: metK (HHS_03320).
* 3-Dehydroshikimate => 3,5-Dehydroshikimate. 3-Dehydroshikimate + NADP+ <=> 3,5-Dehydroshikimate + NADPH + H+ (R12885, EC 1.1.1.25). Catalysed by shikimate dehydrogenase: aroE (HHS_02590).
